One subsystem of Path2Models BMID000000140563, a genome-scale metabolic model of Kineococcus radiotolerans (strain ATCC BAA-149 / DSM 14245 / SRS30216): 2 reactions and 1 gene.
The model assigns no subsystems; reactions are grouped by the KEGG pathway of their KEGG reaction, so a group may be only a fragment of its pathway. Arrows are two-way because the pipeline did not curate directions.

1. 4-fluoromuconolactone lactonohydrolase, EC 3.1.1.45
   H2O + 4-Fluoromuconolactone ⇌ 2 H(+) + maleylacetate + fluoride  (intracellular)
   Genes: Krad_3055

2. 5-fluoromuconolactone lactonohydrolase, EC 3.1.1.45
   H2O + 5-Fluoromuconolactone ⇌ 2 H(+) + maleylacetate + fluoride  (intracellular)
   Genes: Krad_3055

Subsystem: Fluorobenzoate degradation